ecoli (jotech/gapseq): phenyl adenosylcobamide biosynthesis from adenosylcobinamide-GDP
Organism: an organism or community that the file does not name
4 reactions and 2 genes.

1. alpha-ribazole 5-phosphate phosphatase (rxn03150_c0), EC 3.1.3.73
   H2O + alpha-Ribazole 5'-phosphate -> Phosphate + alpha-Ribazole  (cytosol)
   Genes: NP_415171.1

2. Adenosylcobalamin 5'-phosphate synthase (rxn03538_c0), EC 2.7.8.26
   alpha-Ribazole + Adenosylcobinamide-GDP <-> H+ + GMP + Calomide  (cytosol)
   Genes: NP_416496.1

3. adenosylcobinamide-GDP ribazoletransferase (rxn46006_c0), EC 2.7.8.26
   Adenosylcobinamide-GDP + N1-(5-Phospho-alpha-D-ribosyl)-5-hydroxybenzimidazole -> H+ + GMP + Coalpha-[alpha-(5-hydroxybenzimidazolyl)]-Cobeta-adenosylcobamide 5'-phosphate  (cytosol)
   Genes: NP_416496.1

4. adenosylcobalamin/?-ribazole phosphatase (rxn48494_c0), EC 3.1.3.73
   H2O + Coalpha-[alpha-(5-hydroxybenzimidazolyl)]-Cobeta-adenosylcobamide 5'-phosphate -> Phosphate + Coalpha-[alpha-(5-hydroxybenzimidazolyl)]-Cobeta-adenosylcobamide  (cytosol)
   Genes: NP_415171.1

Genes: NP_415171.1, NP_416496.1